Generic genome-scale metabolic model of Homo sapiens (saracardoso/Metabolic_Models): Carnitine shuttle (cytosolic)
Organism: Homo sapiens
56 reactions and 3 genes.

reaction | equation | compartment | EC | gene rule | PMID
HMR_2591 | CoA + O-acetylcarnitine ⇌ acetyl-CoA + L-carnitine | cytosol | 2.3.1.21 | CPT1A or CPT1C or CPT1B | 14598172, 2351134, 6361812, 8132483
HMR_0159 | butyryl-CoA + L-carnitine ⇌ CoA + O-butanoylcarnitine | cytosol | 2.3.1.21 | CPT1A or CPT1C or CPT1B | 12133002, 4475632, 5810070
HMR_2594 | CoA + O-propanoylcarnitine ⇌ L-carnitine + propanoyl-CoA | cytosol | 2.3.1.21 | CPT1A or CPT1C or CPT1B | 12133002, 4475632, 5810070
HMR_2599 | CoA + malonyl-carnitin ⇌ L-carnitine + malonyl-CoA | cytosol | 2.3.1.21 | CPT1A or CPT1C or CPT1B | 1735445, 1988962, 2355017, 6361812, 7892212
Carnitine O-Palmitoyltransferase | CoA + dodecanoylcarnitine ⇌ lauroyl-CoA + L-carnitine | cytosol | 2.3.1.21 | CPT1A or CPT1C or CPT1B | -
HMR_2605 | CoA + tridecanoylcarnitine ⇌ L-carnitine + tridecanoyl-CoA | cytosol | 2.3.1.21 | CPT1A or CPT1C or CPT1B | -
Carnitine O-Palmitoyltransferase | CoA + tetradecanoylcarnitine ⇌ L-carnitine + myristoyl-CoA | cytosol | 2.3.1.21 | CPT1A or CPT1C or CPT1B | -
Carnitine O-Palmitoyltransferase | (9E)-tetradecenoyl-CoA + L-carnitine ⇌ CoA + tetradecenoylcarnitine(5) | cytosol | 2.3.1.21 | CPT1A or CPT1C or CPT1B | -
HMR_2614 | (7Z)-tetradecenoyl-CoA + L-carnitine ⇌ CoA + tetradecenoylcarnitine(7) | cytosol | 2.3.1.21 | CPT1A or CPT1C or CPT1B | -
Carnitine O-Palmitoyltransferase | 5-tetradecenoyl-CoA + L-carnitine ⇌ CoA + tetradecenoylcarnitine(9) | cytosol | 2.3.1.21 | CPT1A or CPT1C or CPT1B | -
HMR_2623 | CoA + pentadecanoylcarnitine ⇌ L-carnitine + pentadecanoyl-CoA | cytosol | 2.3.1.21 | CPT1A or CPT1C or CPT1B | -
HMR_2626 | CoA + L-palmitoylcarnitine ⇌ L-carnitine + palmitoyl-CoA | cytosol | 2.3.1.21 | CPT1A or CPT1C or CPT1B | 1735445, 1988962, 2355017, 6361812, 7892212, 14517221, 9691089, 11790793, 14711372, 11356169, 9344464
Carnitine O-Palmitoyltransferase | 7-hexadecenoyl-CoA + L-carnitine ⇌ CoA + hexadecenoylcarnitine(9) | cytosol | 2.3.1.21 | CPT1A or CPT1C or CPT1B | -
HMR_2636 | CoA + palmitoleoyl-carnitine ⇌ L-carnitine + palmitoleoyl-CoA | cytosol | 2.3.1.21 | CPT1A or CPT1C or CPT1B | 1735445, 1988962, 2355017, 6361812, 7892212
HMR_2642 | CoA + heptadecanoylcarnitine ⇌ heptadecanoyl-CoA + L-carnitine | cytosol | 2.3.1.21 | CPT1A or CPT1C or CPT1B | -
Carnitine O-Palmitoyltransferase | (10Z)-heptadecenoyl-CoA + L-carnitine ⇌ CoA + heptadecenoylcarnitine(7) | cytosol | 2.3.1.21 | CPT1A or CPT1C or CPT1B | -
Carnitine O-Palmitoyltransferase | 9-heptadecenoyl-CoA + L-carnitine ⇌ CoA + heptadecenoylcarnitine(8) | cytosol | 2.3.1.21 | CPT1A or CPT1C or CPT1B | -
HMR_2654 | CoA + stearoylcarnitine ⇌ L-carnitine + stearoyl-CoA | cytosol | 2.3.1.21 | CPT1A or CPT1C or CPT1B | -
Carnitine O-Palmitoyltransferase | (13Z)-octadecenoyl-CoA + L-carnitine ⇌ CoA + octadecenoylcarnitine(5) | cytosol | 2.3.1.21 | CPT1A or CPT1C or CPT1B | -
HMR_2660 | CoA + octadecenoylcarnitine(7) ⇌ cis-vaccenoyl-CoA + L-carnitine | cytosol | 2.3.1.21 | CPT1A or CPT1C or CPT1B | -
HMR_2663 | CoA + L-oleoylcarnitine ⇌ L-carnitine + oleoyl-CoA | cytosol | 2.3.1.21 | CPT1A or CPT1C or CPT1B | 1735445, 1988962, 2355017, 6361812, 7892212
Carnitine O-Palmitoyltransferase | (9E)-octadecenoyl-CoA + L-carnitine ⇌ (9E)-octadecenoylcarnitine + CoA | cytosol | 2.3.1.21 | CPT1A or CPT1C or CPT1B | -
Carnitine O-Palmitoyltransferase | (7Z)-octadecenoyl-CoA + L-carnitine ⇌ CoA + octadecenoylcarnitine(11) | cytosol | 2.3.1.21 | CPT1A or CPT1C or CPT1B | -
HMR_2672 | (6Z,9Z)-octadecadienoyl-CoA + L-carnitine ⇌ (6Z,9Z)-octadecadienoylcarnitine + CoA | cytosol | 2.3.1.21 | CPT1A or CPT1C or CPT1B | -
Carnitine O-Palmitoyltransferase | CoA + nonadecanoylcarnitine ⇌ L-carnitine + nonadecanoyl-CoA | cytosol | 2.3.1.21 | CPT1A or CPT1C or CPT1B | -
HMR_2678 | CoA + eicosanoylcarnitine ⇌ eicosanoyl-CoA + L-carnitine | cytosol | 2.3.1.21 | CPT1A or CPT1C or CPT1B | -
Carnitine O-Palmitoyltransferase | (13Z)-eicosenoyl-CoA + L-carnitine ⇌ CoA + eicosenoylcarnitine(7) | cytosol | 2.3.1.21 | CPT1A or CPT1C or CPT1B | -
Carnitine O-Palmitoyltransferase | (11Z)-eicosenoyl-CoA + L-carnitine ⇌ CoA + eicosenoylcarnitine(9) | cytosol | 2.3.1.21 | CPT1A or CPT1C or CPT1B | -
Carnitine O-Palmitoyltransferase | 9-eicosenoyl-CoA + L-carnitine ⇌ CoA + eicosenoylcarnitine(11) | cytosol | 2.3.1.21 | CPT1A or CPT1C or CPT1B | -
Carnitine O-Palmitoyltransferase | (8Z,11Z)-eicosadienoyl-CoA + L-carnitine ⇌ (8Z,11Z)-eicosadienoylcarnitine + CoA | cytosol | 2.3.1.21 | CPT1A or CPT1C or CPT1B | -
Carnitine O-Palmitoyltransferase | (5Z,8Z,11Z)-eicosatrienoyl-CoA + L-carnitine ⇌ (5Z,8Z,11Z)-eicosatrienoylcarnitine + CoA | cytosol | 2.3.1.21 | CPT1A or CPT1C or CPT1B | -
Carnitine O-Palmitoyltransferase | CoA + heneicosanoylcarnitine ⇌ heneicosanoyl-CoA + L-carnitine | cytosol | 2.3.1.21 | CPT1A or CPT1C or CPT1B | -
Carnitine O-Palmitoyltransferase | CoA + docosanoylcarnitine ⇌ docosanoyl-CoA + L-carnitine | cytosol | 2.3.1.21 | CPT1A or CPT1C or CPT1B | -
Carnitine O-Palmitoyltransferase | (13Z)-docosenoyl-CoA + L-carnitine ⇌ CoA + docosenoylcarnitine | cytosol | 2.3.1.21 | CPT1A or CPT1C or CPT1B | -
Carnitine O-Palmitoyltransferase | (11Z)-docosenoyl-CoA + L-carnitine ⇌ CoA + docosenoylcarnitine(11) | cytosol | 2.3.1.21 | CPT1A or CPT1C or CPT1B | -
Carnitine O-Palmitoyltransferase | CoA + octadecatrienoylcarnitine ⇌ L-carnitine + linolenoyl-CoA | cytosol | 2.3.1.21 | CPT1A or CPT1C or CPT1B | -
HMR_2714 | (6Z,9Z,12Z,15Z)-octadecatetraenoyl-CoA + L-carnitine ⇌ (6Z,9Z,12Z,15Z)-octadecatetraenoylcarnitine + CoA | cytosol | 2.3.1.21 | CPT1A or CPT1C or CPT1B | -
HMR_2717 | (8Z,11Z,14Z,17Z)-eicosatetraenoyl-CoA + L-carnitine ⇌ (8Z,11Z,14Z,17Z)-eicosatetraenoylcarnitine + CoA | cytosol | 2.3.1.21 | CPT1A or CPT1C or CPT1B | -
HMR_2720 | (5Z,8Z,11Z,14Z,17Z)-eicosapentaenoyl-CoA + L-carnitine ⇌ (5Z,8Z,11Z,14Z,17Z)-eicosapentaenoylcarnitine + CoA | cytosol | 2.3.1.21 | CPT1A or CPT1C or CPT1B | -
HMR_2726 | (7Z,10Z,13Z,16Z,19Z)-docosapentaenoyl-CoA + L-carnitine ⇌ (7Z,10Z,13Z,16Z,19Z)-docosapentaenoylcarnitine + CoA | cytosol | 2.3.1.21 | CPT1A or CPT1C or CPT1B | -
HMR_2730 | (4Z,7Z,10Z,13Z,16Z,19Z)-docosahexaenoyl-CoA + L-carnitine ⇌ CoA + docosahexaenoylcarnitine | cytosol | 2.3.1.21 | CPT1A or CPT1C or CPT1B | -
Carnitine O-Palmitoyltransferase | (11Z,14Z,17Z)-eicosatrienoyl-CoA + L-carnitine ⇌ (11Z,14Z,17Z)-eicosatrienoylcarnitine + CoA | cytosol | 2.3.1.21 | CPT1A or CPT1C or CPT1B | -
Carnitine O-Palmitoyltransferase | 13,16,19-docosatrienoyl-CoA + L-carnitine ⇌ 13,16,19-docosatrienoylcarnitine + CoA | cytosol | 2.3.1.21 | CPT1A or CPT1C or CPT1B | -
Carnitine O-Palmitoyltransferase | 10,13,16,19-docosatetraenoyl-CoA + L-carnitine ⇌ 10,13,16,19-docosatetraenoylcarnitine + CoA | cytosol | 2.3.1.21 | CPT1A or CPT1C or CPT1B | -
HMR_2742 | CoA + linoleic-carnitine ⇌ L-carnitine + linoleoyl-CoA | cytosol | 2.3.1.21 | CPT1A or CPT1C or CPT1B | 1735445, 1988962, 2355017, 6361812, 7892212
HMR_2746 | CoA + gamma-linolenoylcarnitine ⇌ gamma-linolenoyl-CoA + L-carnitine | cytosol | 2.3.1.21 | CPT1A or CPT1C or CPT1B | -
HMR_2752 | CoA + eicosatrienoylcarnitine ⇌ dihomo-gamma-linolenoyl-CoA + L-carnitine | cytosol | 2.3.1.21 | CPT1A or CPT1C or CPT1B | -
HMR_2755 | arachidonyl-carnitine + CoA ⇌ arachidonyl-CoA + L-carnitine | cytosol | 2.3.1.21 | CPT1A or CPT1C or CPT1B | 1735445, 1988962, 2355017, 6361812, 7892212
HMR_2759 | (7Z,10Z,13Z,16Z)-docosatetraenoyl-CoA + L-carnitine ⇌ CoA + ocosatetraenoylcarnitine | cytosol | 2.3.1.21 | CPT1A or CPT1C or CPT1B | -
HMR_2762 | (4Z,7Z,10Z,13Z,16Z)-docosapentaenoyl-CoA + L-carnitine ⇌ (4Z,7Z,10Z,13Z,16Z)-docosapentaenoylcarnitine + CoA | cytosol | 2.3.1.21 | CPT1A or CPT1C or CPT1B | -
Carnitine O-Palmitoyltransferase | (11Z,14Z)-eicosadienoyl-CoA + L-carnitine ⇌ CoA + eicosadienoylcarnitine | cytosol | 2.3.1.21 | CPT1A or CPT1C or CPT1B | -
Carnitine O-Palmitoyltransferase | (13Z,16Z)-docosadienoyl-CoA + L-carnitine ⇌ (13Z,16Z)-docosadienoylcarnitine + CoA + H+ | cytosol | 2.3.1.21 | CPT1A or CPT1C or CPT1B | -
Carnitine O-Palmitoyltransferase | 10,13,16-docosatrienoyl-CoA + L-carnitine ⇌ 10,13,16-docosatrienoylcarnitine + CoA | cytosol | 2.3.1.21 | CPT1A or CPT1C or CPT1B | -
HMR_2877 | 12,15,18,21-tetracosatetraenoyl-CoA + L-carnitine ⇌ 12,15,18,21-tetracosatetraenoylcarnitine + CoA | cytosol | 2.3.1.21 | CPT1A or CPT1C or CPT1B | -
HMR_3032 | CoA + L-octanoylcarnitine ⇌ L-carnitine + octanoyl-CoA | cytosol | 2.3.1.21 | CPT1A or CPT1C or CPT1B | 1735445, 1988962, 2355017, 6361812, 7892212
HMR_3521 | 4(R),8-dimethyl-nonanoyl-CoA + L-carnitine ⇌ 4,8-dimethylnonanoylcarnitine + CoA | cytosol | - | - | -